One subsystem of AGORA2 Streptococcus mitis NCTC 12261, a genome-scale metabolic model of Streptococcus mitis NCTC 12261, version 2.01: 7 reactions and 2 genes.

1. 1-deoxy-D-xylulose 5-phosphate synthase, EC 4.1.3.37
   Glyceraldehyde 3-phosphate + H+ + Pyruvate => CO2 + 1-deoxy-D-xylulose 5-phosphate  (cytosol)

2. 1-deoxy-D-xylulose reductoisomerase, EC 1.1.1.267
   1-deoxy-D-xylulose 5-phosphate + H+ + NADPH => 2-C-methyl-D-erythritol 4-phosphate + NADP+  (cytosol)

3. 2-C-methyl-D-erythritol 4-phosphate cytidylyltransferase, EC 2.7.7.60
   2-C-methyl-D-erythritol 4-phosphate + CTP + H+ => 4-(cytidine 5-diphospho)-2-C-methyl-D-erythritol + Diphosphate  (cytosol)
   Genes: g.510.peg.1349 or g.510.peg.1364

4. 4-(cytidine 5-diphospho)-2-C-methyl-D-erythritol kinase, EC 2.7.1.148
   4-(cytidine 5-diphospho)-2-C-methyl-D-erythritol + ATP => 2-phospho-4-(cytidine 5-diphospho)-2-C-methyl-D-erythritol + ADP + H+  (cytosol)

5. 2-C-methyl-D-erythritol 2,4-cyclodiphosphate synthase, EC 4.6.1.12
   2-phospho-4-(cytidine 5-diphospho)-2-C-methyl-D-erythritol => 2-C-methyl-D-erythritol 2,4-cyclodiphosphate + CMP  (cytosol)

6. 2C-methyl-D-erythritol 2,4 cyclodiphosphate dehydratase, EC 1.17.7.1
   2-C-methyl-D-erythritol 2,4-cyclodiphosphate + NADH => 1-hydroxy-2-methyl-2-(E)-butenyl 4-diphosphate + H2O + NAD+  (cytosol)

7. 1-hydroxy-2-methyl-2-(E)-butenyl 4-diphosphate reductase (dmpp), EC 1.17.1.2
   1-hydroxy-2-methyl-2-(E)-butenyl 4-diphosphate + H+ + NADH => Dimethylallyl diphosphate + H2O + NAD+  (cytosol)

Subsystem: Terpenoid backbone biosynthesis